De Novo Triacylglycerol Biosynthesis TG(8:0/i-14:0/i-15:0) (SMP0103001, PW104041)

Organism: Mus musculus
Category: Metabolite Pathway / Metabolic
Propagated by homology from SMP0037595

Description
A triglyceride (TG, triacylglycerol, TAG, or triacylglyceride) is an ester derived from glycerol and three fatty acids. Triglycerides are the main constituents of body fat in humans and other animals, as well as vegetable fat. They are also present in the blood to enable the bidirectional transference of adipose fat and blood glucose from the liver, and are a major component of human skin oils (Wikipedia). De novo biosynthesis of triglycerides is also known as the phosphatidic acid pathway, and it is mainly associated with the liver and adipose tissue. All membrane-localized enzymes are coloured dark green in the image. First, dihydroxyacetone phosphate (or glycerone phosphate) from glycolysis is used by the cytosolic enzyme glycerol-3-phosphate dehydrogenase [NAD(+)] to synthesize sn-glycerol 3-phosphate. Second, the mitochondrial outer membrane enzyme glycerol-3-phosphate acyltransferase esterifies an acyl-group to the sn-1 position of sn-glycerol 3-phosphate to form 1-acyl-sn-glycerol 3-phosphate (lysophosphatidic acid or LPA). The next three steps are localized to the endoplasmic reticulum membrane. The enzyme 1-acyl-sn-glycerol-3-phosphate acyltransferase converts LPA into phosphatidic acid (1,2-diacyl-sn-glycerol 3-phosphate) by esterifying an acyl-group to the sn-2 position of the glycerol backbone. Next, magnesium-dependent phosphatidate phosphatase catalyzes the conversion of phosphatidic acid into diacylglycerol. Last, the enzyme diacylglycerol O-acyltransferase synthesizes triacylglycerol from diacylglycerol and a fatty acyl-CoA.

Proteins
Diacylglycerol O-acyltransferase 1 (Dgat1, Q9Z2A7); Glycerol-3-phosphate acyltransferase 1, mitochondrial (Gpam, Q61586); Phosphatidate phosphatase LPIN1 (Lpin1, Q91ZP3); 1-acyl-sn-glycerol-3-phosphate acyltransferase beta (Agpat2, Q8K3K7); Glycerol-3-phosphate dehydrogenase [NAD(+)], cytoplasmic (Gpd1, P13707)

Metabolites
Coenzyme A; DG(8:0/i-14:0/0:0); Dihydroxyacetone phosphate; Glycerol 3-phosphate; Hydrogen Ion; Isopentadecanoyl-CoA; Isotetradecanoyl-CoA; LPA(8:0/0:0); NAD; NADH; Octanoyl-CoA; PA(8:0/i-14:0); Phosphate; TG(8:0/i-14:0/i-15:0); Water

Steps
1. NADH + Dihydroxyacetone phosphate + Hydrogen Ion => NAD + Glycerol 3-phosphate; catalysed by Glycerol-3-phosphate dehydrogenase [NAD(+)], cytoplasmic (Gpd1)
2. Octanoyl-CoA + Glycerol 3-phosphate => Coenzyme A + LPA(8:0/0:0); catalysed by Glycerol-3-phosphate acyltransferase 1, mitochondrial (Gpam)
3. Transport: LPA(8:0/0:0) [Mitochondrial Outer Membrane] => LPA(8:0/0:0) [Endoplasmic Reticulum Membrane]
4. LPA(8:0/0:0) + Isotetradecanoyl-CoA => Coenzyme A + PA(8:0/i-14:0); catalysed by 1-acyl-sn-glycerol-3-phosphate acyltransferase beta (Agpat2)
5. Water + PA(8:0/i-14:0) => DG(8:0/i-14:0/0:0) + Phosphate; catalysed by Phosphatidate phosphatase LPIN1 (Lpin1)
6. Isopentadecanoyl-CoA + DG(8:0/i-14:0/0:0) => Coenzyme A + TG(8:0/i-14:0/i-15:0); catalysed by Diacylglycerol O-acyltransferase 1 (Dgat1)

Linked pathways
Glycolysis via Dihydroxyacetone phosphate

References
PMID 8944226, PMID 3027100, PMID 3755721, PMID 3015943, PMID 11792863, PMID 11138012, PMID 16141072